De Novo Triacylglycerol Biosynthesis TG(22:0/i-20:0/a-15:0) (SMP0036724, PW037626)

Organism: Homo sapiens
Category: Metabolic

Description
A triglyceride (TG, triacylglycerol, TAG, or triacylglyceride) is an ester derived from glycerol and three fatty acids. Triglycerides are the main constituents of body fat in humans and other animals, as well as vegetable fat. They are also present in the blood to enable the bidirectional transference of adipose fat and blood glucose from the liver, and are a major component of human skin oils. (Wikipedia) De novo biosynthesis of triglycerides is also known as the phosphatidic acid pathway, and it is mainly associated with the liver and adipose tissue. All membrane-localized enzymes are coloured dark green in the image. First, dihydroxyacetone phosphate (or glycerone phosphate) from glycolysis is used by the cytosolic enzyme glycerol-3-phosphate dehydrogenase [NAD(+)] to synthesize sn-glycerol 3-phosphate. Second, the mitochondrial outer membrane enzyme glycerol-3-phosphate acyltransferase esterifies an acyl-group to the sn-1 position of sn-glycerol 3-phosphate to form 1-acyl-sn-glycerol 3-phosphate (lysophosphatidic acid or LPA). The next three steps are localized to the endoplasmic reticulum membrane. The enzyme 1-acyl-sn-glycerol-3-phosphate acyltransferase converts LPA into phosphatidic acid (1,2-diacyl-sn-glycerol 3-phosphate) by esterifying an acyl-group to the sn-2 position of the glycerol backbone. Next, magnesium-dependent phosphatidate phosphatase catalyzes the conversion of phosphatidic acid into diacylglycerol. Last, the enzyme diacylglycerol O-acyltransferase synthesizes triacylglycerol from diacylglycerol and a fatty acyl-CoA.

Proteins
Glycerol-3-phosphate acyltransferase 1, mitochondrial (GPAM, Q9HCL2); Glycerol-3-phosphate dehydrogenase [NAD(+)], cytoplasmic (GPD1, P21695); 1-acyl-sn-glycerol-3-phosphate acyltransferase alpha (AGPAT1, Q99943); Diacylglycerol O-acyltransferase 1 (DGAT1, O75907); Phosphatidate phosphatase LPIN1 (LPIN1, Q14693)

Metabolites
Anteisopentadecanoyl-CoA; Coenzyme A; DG(22:0/i-20:0/0:0); Dihydroxyacetone phosphate; Docosanoyl-CoA; Glycerol 3-phosphate; Hydrogen Ion; Isoeicosanoyl-CoA; LPA(22:0/0:0); NAD; NADH; PA(22:0/i-20:0); Phosphate; TG(22:0/i-20:0/a-15:0); Water

Reactions and transport
1. NADH + Dihydroxyacetone phosphate + Hydrogen Ion => NAD + Glycerol 3-phosphate; catalysed by Glycerol-3-phosphate dehydrogenase [NAD(+)], cytoplasmic (GPD1)
2. Docosanoyl-CoA + Glycerol 3-phosphate => Coenzyme A + LPA(22:0/0:0); catalysed by Glycerol-3-phosphate acyltransferase 1, mitochondrial (GPAM)
3. Isoeicosanoyl-CoA + LPA(22:0/0:0) => Coenzyme A + PA(22:0/i-20:0); catalysed by 1-acyl-sn-glycerol-3-phosphate acyltransferase alpha (AGPAT1)
4. Water + PA(22:0/i-20:0) => DG(22:0/i-20:0/0:0) + Phosphate; catalysed by Phosphatidate phosphatase LPIN1 (LPIN1)
5. Anteisopentadecanoyl-CoA + DG(22:0/i-20:0/0:0) => Coenzyme A + TG(22:0/i-20:0/a-15:0); catalysed by Diacylglycerol O-acyltransferase 1 (DGAT1)

Linked pathways
Glycolysis via Dihydroxyacetone phosphate

References
PMID 18238778, PMID 21873652, PMID 16214399, PMID 8944226, PMID 24549054, PMID 7772607, PMID 14702039, PMID 17974005